A KEGG organism pathway
Organism: Helicobacter pylori F32 (Prokaryotes > Bacteria > Campylobacterota > Helicobacter)
Derived from the reference map by orthology, which does not show that the pathway is active here.

[Reactions]
- Pyruvate <=> Acetyl-CoA. 2 Reduced ferredoxin + Acetyl-CoA + CO2 + 2 H+ <=> 2 Oxidized ferredoxin + Pyruvate + CoA (R01196, EC 1.2.7.1, 1.2.7.11). Catalysed by pyruvate ferredoxin oxidoreductase alpha subunit: porA (HPF32_1047); pyruvate ferredoxin oxidoreductase beta subunit: porB (HPF32_1048); pyruvate ferredoxin oxidoreductase delta subunit: porD (HPF32_1046); pyruvate ferredoxin oxidoreductase gamma subunit: porG (HPF32_1045); 2-oxoglutarate/2-oxoacid ferredoxin oxidoreductase subunit alpha: oorA (HPF32_0565); 2-oxoglutarate/2-oxoacid ferredoxin oxidoreductase subunit beta: oorB (HPF32_0566).
- Pyruvate <=> Acetyl-CoA. Pyruvate + CoA + Oxidized flavodoxin <=> Acetyl-CoA + CO2 + Reduced flavodoxin (R10866, EC 1.2.8.1). Catalysed by pyruvate synthase (flavodoxin) subunit B: porB; pyruvate synthase (flavodoxin) subunit C: porG; pyruvate synthase (flavodoxin) subunit D: porD.
- Acetyl-CoA <=> Acetyl phosphate. Acetyl-CoA + Orthophosphate <=> CoA + Acetyl phosphate (R00230, EC 2.3.1.8). Catalysed by phosphate acetyltransferase: ackA_pta (HPF32_0449).
- Pyruvate <=> Phosphoenolpyruvate. ATP + Pyruvate + H2O <=> AMP + Phosphoenolpyruvate + Orthophosphate (R00199, EC 2.7.9.2). Catalysed by pyruvate, water dikinase: ppsA (HPF32_0130).
- Acetate <=> Acetyl adenylate. ATP + Acetate <=> Diphosphate + Acetyl adenylate (R00316, EC 6.2.1.1). Catalysed by acetyl-CoA synthetase: acoE (HPF32_0906).
- Acetyl adenylate <=> Acetyl-CoA. Acetyl adenylate + CoA <=> AMP + Acetyl-CoA (R00236, EC 6.2.1.1). Catalysed by acetyl-CoA synthetase: acoE.
- Acetyl-CoA => Acetoacetyl-CoA. 2 Acetyl-CoA <=> CoA + Acetoacetyl-CoA (R00238, EC 2.3.1.9). Catalysed by acetyl-CoA C-acetyltransferase: thl (HPF32_0634).
- Acetyl-CoA => Malonyl-CoA. ATP + Acetyl-CoA + HCO3- <=> ADP + Orthophosphate + Malonyl-CoA (R00742, EC 6.4.1.2). Catalysed by acetyl-CoA carboxylase, biotin carboxylase subunit: accC (HPF32_1022); acetyl-CoA carboxylase carboxyl transferase subunit alpha: accA (HPF32_0533); acetyl-CoA carboxylase carboxyl transferase subunit beta: accD (HPF32_0409); acetyl-CoA carboxylase biotin carboxyl carrier protein: accB (HPF32_1021).
- (R)-Lactate => Pyruvate. (R)-Lactate + Acceptor <=> Pyruvate + Reduced acceptor (R00297, EC 1.1.99.6). Catalysed by D-lactate dehydrogenase: dld (HPF32_1151).
- (S)-Malate <=> Fumarate. (S)-Malate <=> Fumarate + H2O (R01082, EC 4.2.1.2). Catalysed by fumarate hydratase, class II: fumC (HPF32_1251).
- Fumarate => Succinate. Quinone + Succinate <=> Hydroquinone + Fumarate (R02164, EC 1.3.5.1). Catalysed by succinate dehydrogenase flavoprotein subunit: frdA (HPF32_0200); succinate dehydrogenase iron-sulfur subunit: frdB (HPF32_0199); succinate dehydrogenase subunit C: frdC (HPF32_0201).
- (S)-Malate <=> Oxaloacetate. (S)-Malate + FAD <=> Oxaloacetate + FADH2 (R01257, EC 1.1.5.4). Catalysed by malate dehydrogenase (quinone): HPF32_0097.
- Ethanol <=> Acetaldehyde. Ethanol + NADP+ <=> Acetaldehyde + NADPH + H+ (R00746, EC 1.1.1.2). Catalysed by alcohol dehydrogenase (NADP+): HPF32_1040.
- (R)-S-Lactoylglutathione => (R)-Lactate. (R)-S-Lactoylglutathione + H2O <=> Glutathione + (R)-Lactate (R01736, EC 3.1.2.6). Catalysed by hydroxyacylglutathione hydrolase: ycbL (HPF32_0780).

The pathway described above: Pyruvate metabolism - Helicobacter pylori F32
KEGG pathway heq00620
Class: Metabolism > Carbohydrate metabolism

[Modules complete in this genome]
- Pyruvate oxidation, pyruvate => acetyl-CoA (M00307)
